2-Oxocarboxylic acid metabolism - Synechococcus sp. WH 8109
KEGG pathway syh01210
Organism: Synechococcus sp. WH 8109 (Prokaryotes > Bacteria > Cyanobacteriota > Synechococcus)
Projected from a reference pathway through KEGG orthologs, so not all of it need apply to this organism.
Class: Pathway map

Valine/isoleucine biosynthesis, pyruvate => valine / 2-oxobutanoate => isoleucine (module M00019, complete in this genome)
(1) Pyruvate => (S)-2-Acetolactate. (S)-2-Acetolactate + CO2 <=> 2 Pyruvate (R00226, EC 2.2.1.6). Catalysed by acetolactate synthase I/II/III large subunit: ilvB (Syncc8109_1985); acetolactate synthase I/III small subunit: ilvN (Syncc8109_2092).
(2) (S)-2-Acetolactate <=> 3-Hydroxy-3-methyl-2-oxobutanoic acid (R05071, EC 1.1.1.86). Catalysed by ketol-acid reductoisomerase: ilvC (Syncc8109_1889).
(3) 3-Hydroxy-3-methyl-2-oxobutanoic acid => (R)-2,3-Dihydroxy-3-methylbutanoate. (R)-2,3-Dihydroxy-3-methylbutanoate + NADP+ <=> 3-Hydroxy-3-methyl-2-oxobutanoic acid + NADPH + H+ (R04440, EC 1.1.1.86). Catalysed by ketol-acid reductoisomerase: ilvC.
  Alternative to steps 2-3: (S)-2-Acetolactate => (R)-2,3-Dihydroxy-3-methylbutanoate. (R)-2,3-Dihydroxy-3-methylbutanoate + NADP+ <=> (S)-2-Acetolactate + NADPH + H+ (R04439, EC 1.1.1.86). Catalysed by ketol-acid reductoisomerase: ilvC.
(4) (R)-2,3-Dihydroxy-3-methylbutanoate => 3-Methyl-2-oxobutanoic acid. (R)-2,3-Dihydroxy-3-methylbutanoate <=> 3-Methyl-2-oxobutanoic acid + H2O (R04441, EC 4.2.1.9). Catalysed by dihydroxy-acid dehydratase: ilvD (Syncc8109_1431).
(5) 3-Methyl-2-oxobutanoic acid <=> L-Valine. L-Valine + 2-Oxoglutarate <=> 3-Methyl-2-oxobutanoic acid + L-Glutamate (R01214, EC 2.6.1.42). Catalysed by branched-chain amino acid aminotransferase: ilvE (Syncc8109_1302).
(6) New starting compound: 2-Oxobutanoate => (S)-2-Aceto-2-hydroxybutanoate. Pyruvate + 2-Oxobutanoate <=> (S)-2-Aceto-2-hydroxybutanoate + CO2 (R08648, EC 2.2.1.6). Catalysed by acetolactate synthase I/II/III large subunit: ilvB; acetolactate synthase I/III small subunit: ilvN.
(7) (S)-2-Aceto-2-hydroxybutanoate <=> (R)-3-Hydroxy-3-methyl-2-oxopentanoate (R05069, EC 1.1.1.86). Catalysed by ketol-acid reductoisomerase: ilvC.
(8) (R)-3-Hydroxy-3-methyl-2-oxopentanoate => (R)-2,3-Dihydroxy-3-methylpentanoate. (R)-2,3-Dihydroxy-3-methylpentanoate + NADP+ <=> (R)-3-Hydroxy-3-methyl-2-oxopentanoate + NADPH + H+ (R05068, EC 1.1.1.86). Catalysed by ketol-acid reductoisomerase: ilvC.
(9) (R)-2,3-Dihydroxy-3-methylpentanoate => (S)-3-Methyl-2-oxopentanoic acid. (R)-2,3-Dihydroxy-3-methylpentanoate <=> (S)-3-Methyl-2-oxopentanoic acid + H2O (R05070, EC 4.2.1.9). Catalysed by dihydroxy-acid dehydratase: ilvD.
(10) (S)-3-Methyl-2-oxopentanoic acid <=> L-Isoleucine. L-Isoleucine + 2-Oxoglutarate <=> (S)-3-Methyl-2-oxopentanoic acid + L-Glutamate (R02199, EC 2.6.1.42). Catalysed by branched-chain amino acid aminotransferase: ilvE.

Citrate cycle, first carbon oxidation, oxaloacetate => 2-oxoglutarate (module M00010, complete in this genome)
(1) Oxaloacetate + Acetyl-CoA => Citrate. Citrate + CoA <=> Acetyl-CoA + H2O + Oxaloacetate (R00351, EC 2.3.3.5). Catalysed by 2-methylcitrate synthase: gltA (Syncc8109_2523).
(2) Citrate => Isocitrate. Citrate <=> cis-Aconitate + H2O (R01325, EC 4.2.1.3). Catalysed by aconitate hydratase 2 / 2-methylisocitrate dehydratase: acnB (Syncc8109_2737). Then: Isocitrate <=> cis-Aconitate + H2O (R01900, EC 4.2.1.3). Catalysed by aconitate hydratase 2 / 2-methylisocitrate dehydratase: acnB. Alternatively: Citrate <=> Isocitrate (R01324, EC 4.2.1.3). Catalysed by aconitate hydratase 2 / 2-methylisocitrate dehydratase: acnB.
(3) Isocitrate => 2-Oxoglutarate. Isocitrate + NADP+ <=> Oxalosuccinate + NADPH + H+ (R01899, EC 1.1.1.42). Catalysed by isocitrate dehydrogenase: icd (Syncc8109_0169). Then: Oxalosuccinate <=> 2-Oxoglutarate + CO2 (R00268, EC 1.1.1.42). Catalysed by isocitrate dehydrogenase: icd. Alternatively: Isocitrate + NADP+ <=> 2-Oxoglutarate + CO2 + NADPH + H+ (R00267, EC 1.1.1.42). Catalysed by isocitrate dehydrogenase: icd.

Ornithine biosynthesis, glutamate => ornithine (module M00028, complete in this genome)
(1) L-Glutamate => N-Acetyl-L-glutamate. Acetyl-CoA + L-Glutamate <=> CoA + N-Acetyl-L-glutamate (R00259, EC 2.3.1.1). Catalysed by glutamate N-acetyltransferase / amino-acid N-acetyltransferase: argJ (Syncc8109_2592).
(2) N-Acetyl-L-glutamate => N-Acetyl-L-glutamate 5-phosphate. ATP + N-Acetyl-L-glutamate <=> ADP + N-Acetyl-L-glutamate 5-phosphate (R02649, EC 2.7.2.8). Catalysed by acetylglutamate kinase: argB (Syncc8109_0752).
(3) N-Acetyl-L-glutamate 5-phosphate => N-Acetyl-L-glutamate 5-semialdehyde. N-Acetyl-L-glutamate 5-semialdehyde + Orthophosphate + NADP+ <=> N-Acetyl-L-glutamate 5-phosphate + NADPH + H+ (R03443, EC 1.2.1.38). Catalysed by N-acetyl-gamma-glutamyl-phosphate reductase: argC (Syncc8109_1276).
(4) N-Acetyl-L-glutamate 5-semialdehyde => N-Acetylornithine. N-Acetylornithine + 2-Oxoglutarate <=> N-Acetyl-L-glutamate 5-semialdehyde + L-Glutamate (R02283, EC 2.6.1.11). Catalysed by acetylornithine/N-succinyldiaminopimelate aminotransferase: argD (Syncc8109_1867).
(5) N-Acetylornithine => L-Ornithine. N-Acetylornithine + L-Glutamate <=> L-Ornithine + N-Acetyl-L-glutamate (R02282, EC 2.3.1.35). Catalysed by glutamate N-acetyltransferase / amino-acid N-acetyltransferase: argJ.

Leucine biosynthesis, 2-oxoisovalerate => 2-oxoisocaproate (module M00432, complete in this genome)
(1) 3-Methyl-2-oxobutanoic acid + Acetyl-CoA => alpha-Isopropylmalate. alpha-Isopropylmalate + CoA <=> Acetyl-CoA + 3-Methyl-2-oxobutanoic acid + H2O (R01213, EC 2.3.3.13). Catalysed by 2-isopropylmalate synthase: leuA (Syncc8109_2034).
(2) alpha-Isopropylmalate => (2R,3S)-3-Isopropylmalate. alpha-Isopropylmalate <=> 2-Isopropylmaleate + H2O (R03968, EC 4.2.1.33). Catalysed by 3-isopropylmalate/(R)-2-methylmalate dehydratase large subunit: leuC (Syncc8109_0255); 3-isopropylmalate/(R)-2-methylmalate dehydratase small subunit: leuD (Syncc8109_0256). Then: (2R,3S)-3-Isopropylmalate <=> 2-Isopropylmaleate + H2O (R04001, EC 4.2.1.33). Catalysed by 3-isopropylmalate/(R)-2-methylmalate dehydratase large subunit: leuC; 3-isopropylmalate/(R)-2-methylmalate dehydratase small subunit: leuD.
(3) (2R,3S)-3-Isopropylmalate => 4-Methyl-2-oxopentanoate. (2R,3S)-3-Isopropylmalate + NAD+ <=> (2S)-2-Isopropyl-3-oxosuccinate + NADH + H+ (R04426, EC 1.1.1.85). Catalysed by 3-isopropylmalate dehydrogenase: leuB (Syncc8109_0815). Then: 4-Methyl-2-oxopentanoate + CO2 <=> (2S)-2-Isopropyl-3-oxosuccinate (R01652). Non-enzymatic.

Isoleucine biosynthesis, pyruvate => 2-oxobutanoate (module M00535, partly present)
(1) Pyruvate => (R)-2-Methylmalate. Reaction R07399. No gene is listed for this step.
(2) (R)-2-Methylmalate => 2-Methylmaleate. (R)-2-Methylmalate <=> 2-Methylmaleate + H2O (R03896, EC 4.2.1.35). Catalysed by 3-isopropylmalate/(R)-2-methylmalate dehydratase large subunit: leuC; 3-isopropylmalate/(R)-2-methylmalate dehydratase small subunit: leuD.
(3) 2-Methylmaleate => D-erythro-3-Methylmalate. 2-Methylmaleate + H2O <=> D-erythro-3-Methylmalate (R03898, EC 4.2.1.35). Catalysed by 3-isopropylmalate/(R)-2-methylmalate dehydratase large subunit: leuC; 3-isopropylmalate/(R)-2-methylmalate dehydratase small subunit: leuD.
(4) D-erythro-3-Methylmalate => 2-Oxobutanoate. 2-Oxobutanoate + CO2 + NADH + H+ <=> D-erythro-3-Methylmalate + NAD+ (R00994, EC 1.1.1.85). Catalysed by 3-isopropylmalate dehydrogenase: leuB.

Further reactions
  L-Aspartate => 4-Phospho-L-aspartate. ATP + L-Aspartate <=> ADP + 4-Phospho-L-aspartate (R00480, EC 2.7.2.4). Catalysed by aspartate kinase: lysC (Syncc8109_0078).
  4-Phospho-L-aspartate => L-Aspartate 4-semialdehyde. L-Aspartate 4-semialdehyde + Orthophosphate + NADP+ <=> 4-Phospho-L-aspartate + NADPH + H+ (R02291, EC 1.2.1.11). Catalysed by aspartate-semialdehyde dehydrogenase: asd (Syncc8109_0071).
  Links 2-Oxoglutarate + L-Phenylalanine and L-Glutamate + Phenylpyruvate. L-Phenylalanine + 2-Oxoglutarate <=> Phenylpyruvate + L-Glutamate (R00694, EC 2.6.1.1). Catalysed by aspartate aminotransferase: aspC (Syncc8109_1393).
  Links 2-Oxoglutarate + L-Tyrosine and L-Glutamate + 3-(4-Hydroxyphenyl)pyruvate. L-Tyrosine + 2-Oxoglutarate <=> 3-(4-Hydroxyphenyl)pyruvate + L-Glutamate (R00734, EC 2.6.1.1). Catalysed by aspartate aminotransferase: aspC.
  2-Oxoglutarate => Succinyl-CoA. 2-Oxoglutarate + CoA + NAD+ <=> Succinyl-CoA + CO2 + NADH + H+ (R08549, EC 1.2.1.105). Catalysed by dihydrolipoyl dehydrogenase: lpdA (Syncc8109_1861).
  2-Oxoadipate => Glutaryl-CoA. 2-Oxoadipate + CoA + NAD+ <=> Glutaryl-CoA + CO2 + NADH + H+ (R01933, EC 1.2.1.-). Catalysed by dihydrolipoyl dehydrogenase: lpdA.
  Pyruvate => Acetyl-CoA. Pyruvate + CoA + NAD+ <=> Acetyl-CoA + CO2 + NADH + H+ (R00209, EC 1.2.1.104). Catalysed by pyruvate dehydrogenase E1 component subunit alpha: pdhA (Syncc8109_1849); pyruvate dehydrogenase E1 component subunit beta: pdhB (Syncc8109_1491); dihydrolipoyl dehydrogenase: lpdA; pyruvate dehydrogenase E2 component (dihydrolipoyllysine-residue acetyltransferase): Syncc8109_2101.
  3-Methyl-2-oxobutanoic acid => 2-Methylpropanoyl-CoA. 3-Methyl-2-oxobutanoic acid + CoA + NAD+ <=> 2-Methylpropanoyl-CoA + CO2 + NADH + H+ (R01210, EC 1.2.1.25). Catalysed by dihydrolipoyl dehydrogenase: lpdA.
  2-Oxobutanoate <=> (S)-2-Aminobutanoate. (S)-2-Aminobutanoate + 2-Oxoglutarate <=> 2-Oxobutanoate + L-Glutamate (R10991, EC 2.6.1.42). Catalysed by branched-chain amino acid aminotransferase: ilvE.
  (S)-3-Methyl-2-oxopentanoic acid => (S)-2-Methylbutanoyl-CoA. (S)-3-Methyl-2-oxopentanoic acid + CoA + NAD+ <=> (S)-2-Methylbutanoyl-CoA + CO2 + NADH + H+ (R03171, EC 1.2.1.25). Catalysed by dihydrolipoyl dehydrogenase: lpdA.
  Oxaloacetate <=> L-Aspartate. L-Aspartate + 2-Oxoglutarate <=> Oxaloacetate + L-Glutamate (R00355, EC 2.6.1.1). Catalysed by aspartate aminotransferase: aspC.
  alpha-Isopropylmalate => (2R,3S)-3-Isopropylmalate. (2R,3S)-3-Isopropylmalate <=> alpha-Isopropylmalate (R10170, EC 4.2.1.33). Catalysed by 3-isopropylmalate/(R)-2-methylmalate dehydratase large subunit: leuC; 3-isopropylmalate/(R)-2-methylmalate dehydratase small subunit: leuD.
  (2R,3S)-3-Isopropylmalate => 4-Methyl-2-oxopentanoate. (2R,3S)-3-Isopropylmalate + NAD+ <=> 4-Methyl-2-oxopentanoate + CO2 + NADH + H+ (R10052, EC 1.1.1.85). Catalysed by 3-isopropylmalate dehydrogenase: leuB.
  4-Methyl-2-oxopentanoate <=> L-Leucine. L-Leucine + 2-Oxoglutarate <=> 4-Methyl-2-oxopentanoate + L-Glutamate (R01090, EC 2.6.1.42). Catalysed by branched-chain amino acid aminotransferase: ilvE.
  4-Methyl-2-oxopentanoate => 3-Methylbutanoyl-CoA. 4-Methyl-2-oxopentanoate + CoA + NAD+ <=> 3-Methylbutanoyl-CoA + CO2 + NADH + H+ (R01651, EC 1.2.1.25). Catalysed by dihydrolipoyl dehydrogenase: lpdA.
  L-Alanine <=> Pyruvate. L-Alanine + Glyoxylate <=> Pyruvate + Glycine (R00369, EC 2.6.1.44). Catalysed by alanine-glyoxylate transaminase / serine-glyoxylate transaminase / serine-pyruvate transaminase: spt (Syncc8109_1473).
  2-(2'-Methylthio)ethylmalic acid <=> 3-(2'-Methylthio)ethylmalic acid (R08620, EC 4.2.1.170). Catalysed by 3-isopropylmalate/(R)-2-methylmalate dehydratase large subunit: leuC.
  Links 2-Oxo-5-methylthiopentanoic acid and Homomethionine. 2-Oxo-5-methylthiopentanoic acid + L-Amino acid <=> Homomethionine + 2-Oxo acid (R08622, EC 2.6.1.-). Catalysed by branched-chain amino acid aminotransferase: ilvE.
  2-(3'-Methylthio)propylmalic acid <=> 3-(3'-Methylthio)propylmalic acid (R08624, EC 4.2.1.170). Catalysed by 3-isopropylmalate/(R)-2-methylmalate dehydratase large subunit: leuC.
  Links 2-Oxo-6-methylthiohexanoic acid and Dihomomethionine. 2-Oxo-6-methylthiohexanoic acid + L-Amino acid <=> Dihomomethionine + 2-Oxo acid (R08626, EC 2.6.1.-). Catalysed by branched-chain amino acid aminotransferase: ilvE.
  2-(4'-Methylthio)butylmalic acid <=> 3-(4'-Methylthio)butylmalic acid (R08628, EC 4.2.1.170). Catalysed by 3-isopropylmalate/(R)-2-methylmalate dehydratase large subunit: leuC.
  2-(5'-Methylthio)pentylmalic acid <=> 3-(5'-Methylthio)pentylmalic acid (R08634, EC 4.2.1.170). Catalysed by 3-isopropylmalate/(R)-2-methylmalate dehydratase large subunit: leuC.
  2-(6'-Methylthio)hexylmalic acid <=> 3-(6'-Methylthio)hexylmalic acid (R08641, EC 4.2.1.170). Catalysed by 3-isopropylmalate/(R)-2-methylmalate dehydratase large subunit: leuC.
  2-(7'-Methylthio)heptylmalic acid <=> 3-(7'-Methylthio)heptylmalic acid (R08645, EC 4.2.1.170). Catalysed by 3-isopropylmalate/(R)-2-methylmalate dehydratase large subunit: leuC.

Modules complete in this genome
  Valine/isoleucine biosynthesis, pyruvate => valine / 2-oxobutanoate => isoleucine (M00019)
  Ornithine biosynthesis, glutamate => ornithine (M00028)
  Citrate cycle, first carbon oxidation, oxaloacetate => 2-oxoglutarate (M00010)
  Leucine biosynthesis, 2-oxoisovalerate => 2-oxoisocaproate (M00432)
  Pyruvate oxidation, pyruvate => acetyl-CoA (M00307)
